Pichia pastoris (Fxe/biomodels): Propanoate metabolism
Organism: Komagataella pastoris
4 reactions.

reaction | equation | compartment | EC | gene rule | PMID
propanoyl-CoA:oxaloacetate C-propanoyltransferase | CoA + 2-Methylcitrate <-> Oxaloacetate + H2O + Propanoyl-CoA | mitochondria | - | - | -
(2S,3R)-3-hydroxybutane-1,2,3-tricarboxylate pyruvate-lyase | (2S,3R)-3-Hydroxybutane-1,2,3-tricarboxylate <-> Pyruvate + Succinate | mitochondria | - | - | -
2-Hydroxybutane-1,2,3-tricarboxylate hydro-lyase | 2-Methylcitrate -> H2O + (Z)-But-2-ene-1,2,3-tricarboxylate | mitochondria | - | - | -
(2S,3R)-3-Hydroxybutane-1,2,3-tricarboxylate hydro-lyase | (2S,3R)-3-Hydroxybutane-1,2,3-tricarboxylate <-> H2O + (Z)-But-2-ene-1,2,3-tricarboxylate | mitochondria | - | - | -